SRR22360822_bin.23 (ParkinsonLab/Chicken_microbiome): GDP-glucose biosynthesis
Organism: an organism or community that the file does not name
8 reactions and 3 genes.

1. ATP:D-glucose 6-phosphotransferase, EC 2.7.1.1, 2.7.1.2
   D-Glucose + ATP → H+ + ADP + D-glucose-6-phosphate  (cytosol)
   Genes: k141_186854_2066_1155
   KEGG R00299; MetaNetX MNXR100612

2. alpha-D-Glucose 1-phosphate 1,6-phosphomutase, EC 5.4.2.2, 2.7.5.1
   Glucose-1-phosphate ⇌ D-glucose-6-phosphate  (cytosol)
   Genes: k141_161069_5967_4459
   KEGG R08639; MetaNetX MNXR102548

3. D-Ribose 1,5-phosphomutase, EC 5.4.2.7, 2.7.5.6
   Ribose 1-phosphate ⇌ ribose-5-phosphate  (cytosol)
   Genes: k141_161069_5967_4459 or k141_85235_3554_2394
   MetaNetX MNXR106810

4. ATP:beta-D-glucose 6-phosphotransferase, EC 2.7.1.1, 2.7.1.2
   beta-D-Glucose + ATP → H+ + ADP + beta-D-Glucose 6-phosphate  (cytosol)
   Genes: k141_186854_2066_1155
   KEGG R01600; MetaNetX MNXR107081

5. alpha-D-glucose 1,6-phosphomutase, EC 5.4.2.2, 2.7.5.1
   Glucose-1-phosphate ⇌ beta-D-Glucose 6-phosphate  (cytosol)
   Genes: k141_161069_5967_4459

6. alpha-D-Hexose 1-phosphate 1,6-phosphomutase, EC 5.4.2.2, 2.7.5.1
   alpha-D-Hexose 1-phosphate ⇌ alpha-D-Hexose 6-phosphate  (cytosol)
   Genes: k141_161069_5967_4459
   KEGG R03319; MetaNetX MNXR108091

7. D-Ribose 1,5-phosphomutase, EC 5.4.2.7, 2.7.5.6
   Ribose 1-phosphate ⇌ alpha-D-Ribose 5-phosphate  (cytosol)
   Genes: k141_161069_5967_4459 or k141_85235_3554_2394

8. ATP:alpha-D-glucose 6-phosphotransferase, EC 2.7.1.1, 2.7.1.2
   ATP + ALPHA-D-GLUCOSE → H+ + ADP + 6-O-phosphonato-alpha-D-glucopyranose  (cytosol)
   Genes: k141_186854_2066_1155

Genes: k141_186854_2066_1155, k141_161069_5967_4459, k141_85235_3554_2394